1547597.7 (emmamglass/ProbioticsAndWomensHealth): Nitrogen metabolism
Organism: Sanguibacteroides justesenii
6 reactions and 13 genes.
The model file names no subsystems; reactions are grouped by the subsystem or pathway that their identifiers have in BiGG, VMH, KEGG or MetaCyc, so a group may be only a fragment of its pathway.
The model names genes by KEGG entries, such as buy:D8S85_20075. These are probably homologs, not this organism's own genes.

- Hydroxylamine + NADH + 2 H+ => NH3 + H2O + NAD in the cytosol. Hydroxylamine Reductase (Nadh) (EC 1.7.1.10, 1.7.99.1), encoded by buy:D8S85_20075 or mew:MSWAN_2151 or bvu:BVU_2981.
- Carbamate + ATP <=> ADP + Carbamoylphosphate in the cytosol. ATP:carbamate phosphotransferase (EC 2.7.2.2), encoded by buy:D8S85_13025 or buy:D8S85_18560 or buy:D8S85_13030 or haxi:HAALTHF_04080n.
- Ethylnitronate + FMNH2 + O2 + H+ <=> FMN + Acetaldehyde + Nitrite + H2O in the cytosol. ethylnitronate:oxygen 2-oxidoreductase (nitrite-forming) (EC 1.13.12.16), encoded by buy:D8S85_04995 or tpr:Tpau_2787 or bao:BAMF_2926.
- 3 NADH + 4 H+ + Nitrite => NH4OH + H2O + 3 NAD in the cytosol. ammonium-hydroxide:NADP+ oxidoreductase (EC 1.7.1.4), encoded by bts:Btus_1162.
- 2 H2O + NH3 + 6 Oxidizedferredoxin <=> 7 H+ + Nitrite + 6 Reducedferredoxin in the cytosol. Ammonia:ferredoxin oxidoreductase (EC 1.7.7.1), no gene assigned.
- N2 + 16 H2O + 16 ATP + 8 Reducedferredoxin <=> 16 ADP + 16 Phosphate + 2 NH3 + 6 H+ + 8 Oxidizedferredoxin + H2 in the cytosol. reduced ferredoxin:dinitrogen oxidoreductase (ATP-hydrolysing) (EC 1.18.6.1), encoded by cni:Calni_0684 or blab:EYS05_10025.

Genes: buy:D8S85_20075, mew:MSWAN_2151, bvu:BVU_2981, buy:D8S85_13025, buy:D8S85_18560, buy:D8S85_13030, haxi:HAALTHF_04080n, buy:D8S85_04995, tpr:Tpau_2787, bao:BAMF_2926, bts:Btus_1162, cni:Calni_0684, blab:EYS05_10025